beta-Alanine metabolism in Prevotella ruminicola (strain ATCC 19189 / JCM 8958 / 23)
Subsystem of Path2Models BMID000000141980, a genome-scale metabolic model of Prevotella ruminicola (strain ATCC 19189 / JCM 8958 / 23). It holds 2 reactions and 4 genes.
The model assigns no subsystems; reactions are grouped by the KEGG pathway of their KEGG reaction, so a group may be only a fragment of its pathway. Arrows are two-way because the pipeline did not curate directions.

1. (R)-Pantoate:beta-alanine ligase (AMP-forming) (MNXR4088_i), EC 6.3.2.1
   H(+) + diphosphate(3-) + AMP + (R)-pantothenate <=> beta-alanine zwitterion + ATP + (R)-pantoate  (intracellular)
   Genes: panC [PRU_2451] or MetaCyc_GHX6_2377_MONOMER

2. L-aspartate 1-carboxy-lyase (beta-alanine-forming) (MNXR855_i), EC 4.1.1.11, 4.1.1.15
   H(+) + L-aspartate(1-) <=> CO(2) + beta-alanine zwitterion  (intracellular)
   Genes: panD [PRU_2452] or MetaCyc_GHX6_2378_MONOMER

Genes: panC, MetaCyc_GHX6_2377_MONOMER, panD, MetaCyc_GHX6_2378_MONOMER